Nicotinate and nicotinamide metabolism in Fusobacterium nucleatum subsp. nucleatum (strain ATCC 25586 / CIP 101130 / JCM 8532 / LMG 13131)
Subsystem of Path2Models BMID000000141334, a genome-scale metabolic model of Fusobacterium nucleatum subsp. nucleatum (strain ATCC 25586 / CIP 101130 / JCM 8532 / LMG 13131). It holds 14 reactions and 8 genes.
The model assigns no subsystems; reactions are grouped by the KEGG pathway of their KEGG reaction, so a group may be only a fragment of its pathway. Arrows are two-way because the pipeline did not curate directions.

1. L-aspartate:oxygen oxidoreductase (MNXR55085_i), EC 1.4.3.16
   H(+) + hydrogen peroxide + Iminoaspartate <=> dioxygen + L-aspartate(1-)  (intracellular)
   Genes: FN0009
   KEGG R00481

2. L-aspartate:NADP+ oxidoreductase (deaminating) (MNXR60407_i), EC 1.4.1.21
   H(+) + H(+) + Iminoaspartate + NADPH <=> L-aspartate(1-) + NADP(+)  (intracellular)
   Genes: FN0009
   KEGG R07407

3. L-aspartate:NAD+ oxidoreductase (deaminating) (MNXR55081_i), EC 1.4.1.21
   H(+) + H(+) + NADH(2-) + Iminoaspartate <=> L-aspartate(1-) + NAD(+)  (intracellular)
   Genes: FN0009
   KEGG R07410

4. deamido-NAD+:ammonia ligase (AMP-forming) (MNXR3769_i), EC 6.3.1.5, 6.3.5.1
   H(+) + diphosphate(3-) + AMP + NAD(+) <=> NH4(+) + ATP + deamido-NAD(2-)  (intracellular)
   Genes: FN1202
   KEGG R00189

5. ATP:nicotinamide-nucleotide adenylyltransferase (MNXR3836_i), EC 2.7.7.1, 2.7.7.18
   H(+) + nicotinate beta-D-ribonucleotide + ATP <=> diphosphate(3-) + deamido-NAD(2-)  (intracellular)
   Genes: FN1132
   KEGG R03005

6. Deamido-NAD+:L-glutamine amido-ligase (AMP-forming) (MNXR33034_i), EC 6.3.1.5, 6.3.5.1
   H2O + ATP + deamido-NAD(2-) + L-glutamine zwitterion <=> H(+) + diphosphate(3-) + AMP + NAD(+) + L-glutamate  (intracellular)
   Genes: FN1202
   KEGG R00257

7. ATP:nicotinamide-nucleotide adenylyltransferase (MNXR3827_i), EC 2.7.7.1, 2.7.7.18
   H(+) + ATP + beta-nicotinamide D-ribonucleotide <=> diphosphate(3-) + NAD(+)  (intracellular)
   Genes: FN1132
   KEGG R00137

8. ATP:NAD+ 2'-phosphotransferase (MNXR3759_i), EC 2.7.1.23
   H(+) + NADP(+) + ADP <=> ATP + NAD(+)  (intracellular)
   Genes: FN0267
   KEGG R00104

9. NADPH:NAD+ oxidoreductase (MNXR3771_i), EC 1.6.1.1, 1.6.1.2
   NADPH + NAD(+) <=> NADH(2-) + NADP(+)  (intracellular)
   Genes: FN0267
   KEGG R00112

10. Nicotinate-nucleotide:pyrophosphate phosphoribosyltransferase (carboxylating) (MNXR55770_i), EC 2.4.2.19
   2 H(+) + 5-phosphoribosyl diphosphate + quinolinate(2-) <=> diphosphate(3-) + CO(2) + nicotinate beta-D-ribonucleotide  (intracellular)
   Genes: FN0010
   KEGG R03348

11. Nicotinate D-ribonucleotide:diphosphate phosphoribosyltransferase (MNXR55749_i), EC 2.4.2.11
   H(+) + nicotinate + 5-phosphoribosyl diphosphate <=> diphosphate(3-) + nicotinate beta-D-ribonucleotide  (intracellular)
   Genes: FN0348
   KEGG R01724

12. glycerone phosphate:iminosuccinate alkyltransferase (cyclizing) (MNXR55871_i), EC 2.5.1.72
   Iminoaspartate + glycerone phosphate <=> 2 H2O + quinolinate(2-) + phosphate  (intracellular)
   Genes: FN0008
   KEGG R04292

13. Nicotinate D-ribonucleoside:orthophosphate ribosyltransferase (MNXR3856_i), EC 2.4.2.1
   H(+) + nicotinate + alpha-D-ribose 1-phosphate(2-) <=> beta-D-ribosylnicotinate + phosphate  (intracellular)
   Genes: FN0435
   KEGG R02295

14. N-Ribosylnicotinamide:orthophosphate ribosyltransferase (MNXR4360_i), EC 2.4.2.1
   H(+) + nicotinamide + alpha-D-ribose 1-phosphate(2-) <=> beta-nicotinamide D-riboside + phosphate  (intracellular)
   Genes: FN0435
   KEGG R02294

Genes: FN0009, FN0008, FN0010, FN0435, FN1132, FN1202, FN0348, FN0267